Organism: Homo sapiens
Category: Metabolic

Summary:
A triglyceride (TG, triacylglycerol, TAG, or triacylglyceride) is an ester derived from glycerol and three fatty acids. Triglycerides are the main constituents of body fat in humans and other animals, as well as vegetable fat. They are also present in the blood to enable the bidirectional transference of adipose fat and blood glucose from the liver, and are a major component of human skin oils. (Wikipedia) De novo biosynthesis of triglycerides is also known as the phosphatidic acid pathway, and it is mainly associated with the liver and adipose tissue. All membrane-localized enzymes are coloured dark green in the image. First, dihydroxyacetone phosphate (or glycerone phosphate) from glycolysis is used by the cytosolic enzyme glycerol-3-phosphate dehydrogenase [NAD(+)] to synthesize sn-glycerol 3-phosphate. Second, the mitochondrial outer membrane enzyme glycerol-3-phosphate acyltransferase esterifies an acyl-group to the sn-1 position of sn-glycerol 3-phosphate to form 1-acyl-sn-glycerol 3-phosphate (lysophosphatidic acid or LPA). The next three steps are localized to the endoplasmic reticulum membrane. The enzyme 1-acyl-sn-glycerol-3-phosphate acyltransferase converts LPA into phosphatidic acid (1,2-diacyl-sn-glycerol 3-phosphate) by esterifying an acyl-group to the sn-2 position of the glycerol backbone. Next, magnesium-dependent phosphatidate phosphatase catalyzes the conversion of phosphatidic acid into diacylglycerol. Last, the enzyme diacylglycerol O-acyltransferase synthesizes triacylglycerol from diacylglycerol and a fatty acyl-CoA.

Proteins:
Glycerol-3-phosphate acyltransferase 1, mitochondrial (GPAM, Q9HCL2); Glycerol-3-phosphate dehydrogenase [NAD(+)], cytoplasmic (GPD1, P21695); 1-acyl-sn-glycerol-3-phosphate acyltransferase alpha (AGPAT1, Q99943); Diacylglycerol O-acyltransferase 1 (DGAT1, O75907); Phosphatidate phosphatase LPIN1 (LPIN1, Q14693)

Metabolites:
Coenzyme A; DG(8:0/i-16:0/0:0); Dihydroxyacetone phosphate; Glycerol 3-phosphate; Hydrogen Ion; Isohexadecanoyl-CoA; Isononadecanoyl-CoA; LPA(8:0/0:0); NAD; NADH; Octanoyl-CoA; PA(8:0/i-16:0); Phosphate; TG(8:0/i-16:0/i-19:0); Water

Reactions:
1. NADH + Dihydroxyacetone phosphate + Hydrogen Ion => NAD + Glycerol 3-phosphate; catalyst: Glycerol-3-phosphate dehydrogenase [NAD(+)], cytoplasmic (GPD1)
2. Octanoyl-CoA + Glycerol 3-phosphate => Coenzyme A + LPA(8:0/0:0); catalyst: Glycerol-3-phosphate acyltransferase 1, mitochondrial (GPAM)
3. LPA(8:0/0:0) + Isohexadecanoyl-CoA => Coenzyme A + PA(8:0/i-16:0); catalyst: 1-acyl-sn-glycerol-3-phosphate acyltransferase alpha (AGPAT1)
4. Water + PA(8:0/i-16:0) => DG(8:0/i-16:0/0:0) + Phosphate; catalyst: Phosphatidate phosphatase LPIN1 (LPIN1)
5. DG(8:0/i-16:0/0:0) + Isononadecanoyl-CoA => Coenzyme A + TG(8:0/i-16:0/i-19:0); catalyst: Diacylglycerol O-acyltransferase 1 (DGAT1)

Linked pathways:
Glycolysis via Dihydroxyacetone phosphate

References:
PMID 18238778, PMID 21873652, PMID 16214399, PMID 8944226, PMID 24549054, PMID 7772607, PMID 14702039, PMID 17974005

Pathway: De Novo Triacylglycerol Biosynthesis TG(8:0/i-16:0/i-19:0) (SMP0037657, PW038560)